Lactobacillus plantarum strain Nizo2802 (Tjmoutinho/Lactobacillus): Ubiquinone and other terpenoid-quinone biosynthesis
Organism: Lactiplantibacillus plantarum
7 reactions and 8 genes.
The model file names no subsystems; reactions are grouped by the subsystem or pathway that their identifiers have in BiGG, VMH, KEGG or MetaCyc, so a group may be only a fragment of its pathway.

1. L-Tyrosine:2-oxoglutarate aminotransferase, EC 2.6.1.1, 2.6.1.5, 2.6.1.57
   2-Oxoglutarate + L-Tyrosine <-> L-Glutamate + p-hydroxyphenylpyruvate  (cytosol)
   Genes: (1590_._214_._peg_._25 or 1590_._214_._peg_._2880 or 1590_._214_._peg_._3196 or 1590_._214_._peg_._3198 or 1590_._214_._peg_._3303 or 1590_._214_._peg_._3304 or 1590_._214_._peg_._383) or 1590_._214_._peg_._811

2. S-adenosyl-L-methionine:3-(all-trans-octaprenyl)benzene-1,2-diol 2-O-methyltransferase, EC 2.1.1.222
   S-Adenosyl-L-methionine + 2-Octaprenyl-6-hydroxyphenol -> S-Adenosyl-homocysteine + H+ + 2-Octaprenyl-6-methoxyphenol  (cytosol)

3. all-trans-octaprenyl-diphosphate:4-hydroxybenzoate 3-octaprenyltransferase, EC 2.5.1.-, 2.5.1.39
   4-Hydroxybenzoate + Farnesylfarnesylgeraniol -> PPi + H+ + 3-Octaprenyl-4-hydroxybenzoate  (cytosol)

4. 3-octaprenyl-4-hydroxybenzoate carboxy-lyase, EC 4.1.1.-
   H+ + 3-Octaprenyl-4-hydroxybenzoate -> CO2 + 2-Octaprenylphenol  (cytosol)

5. rxn03397_c, EC 2.1.1.201
   S-Adenosyl-L-methionine + 2-Octaprenyl-6-methoxy-1,4-benzoquinone -> S-Adenosyl-homocysteine + H+ + 2-Octaprenyl-3-methyl-6-methoxy-1,4-benzoquinone  (cytosol)

6. 2-Octaprenyl-3-methyl-6-methoxy-1,4-benzoquinone ,NADPH2:oxygen oxidoreductase, EC 1.14.13.-
   NADPH + O2 + H+ + 2-Octaprenyl-3-methyl-6-methoxy-1,4-benzoquinone -> H2O + NADP + 2-Octaprenyl-3-methyl-5-hydroxy-6-methoxy-1,4-benzoquinone  (cytosol)

7. 3-demethylubiquinone-9 3-o-methyltransferase, EC 2.1.1.64
   S-Adenosyl-L-methionine + 2-Octaprenyl-3-methyl-5-hydroxy-6-methoxy-1,4-benzoquinone -> S-Adenosyl-homocysteine + H+ + Ubiquinone-8  (cytosol)

Genes: 1590_._214_._peg_._25, 1590_._214_._peg_._2880, 1590_._214_._peg_._3196, 1590_._214_._peg_._3198, 1590_._214_._peg_._3303, 1590_._214_._peg_._3304, 1590_._214_._peg_._383, 1590_._214_._peg_._811